Pyruvate metabolism in Weissella oryzae
Subsystem of 1129792.0 (lanl/friendlyNets), a genome-scale metabolic model of Weissella oryzae. It holds 5 reactions and 5 genes.
The model file names no subsystems; reactions are grouped by the subsystem or pathway that their identifiers have in BiGG, VMH, KEGG or MetaCyc, so a group may be only a fragment of its pathway.

1. (R)-Lactate:NAD+ oxidoreductase (rxn00500_c0), EC 1.1.1.28
   D-Lactate + NAD <=> NADH + Pyruvate + H+  (cytosol)
   Genes: GAK31368.1

2. Pyruvate:oxygen 2-oxidoreductase (phosphorylating) (rxn00152_c0), EC 1.2.3.3
   O2 + Phosphate + Pyruvate + H+ => H2O2 + Acetylphosphate + CO2  (cytosol)
   Genes: GAK30269.1

3. Acetyl phosphate phosphohydrolase (rxn00227_c0), EC 3.6.1.7
   H2O + Acetylphosphate => Phosphate + Acetate + H+  (cytosol)
   Genes: GAK30108.1

4. (R)-Lactaldehyde:NAD+ oxidoreductase (rxn01831_c0), EC 1.1.1.21, 1.1.1.78, 1.1.1.79
   D-Lactaldehyde + NAD <=> 2-Oxopropanal + NADH + H+  (cytosol)
   Genes: GAK30181.1 or GAK30181.1

5. (S)-Malate:NADP+ oxidoreductase(oxaloacetate-decarboxylating) (rxn00161_c0), EC 1.1.1.40
   L-Malate + NADP => NADPH + CO2 + Pyruvate  (cytosol)
   Genes: GAK30845.1

Genes: GAK30269.1, GAK31368.1, GAK30181.1, GAK30108.1, GAK30845.1